One subsystem of bin44.mdl (vicru93/Community-scale-metabolic-modelling-in-AD), a genome-scale metabolic model of an organism or community that the file does not name: 10 reactions.
The model file names no subsystems; reactions are grouped by the subsystem or pathway that their identifiers have in BiGG, VMH, KEGG or MetaCyc, so a group may be only a fragment of its pathway.

reaction | equation | compartment | EC | gene rule | PMID
rxn05129 | Phosphocreatine -> Phosphate + Creatinine | cytosol | - | - | -
ATP:L-glutamate 5-phosphotransferase | ATP + L-Glutamate -> L-Glutamyl 5-phosphate + ADP | cytosol | 2.7.2.11 | - | -
L-glutamate-5-semialdehyde:NADP+ 5-oxidoreductase (phosphorylating) | NADPH + H+ + L-Glutamyl 5-phosphate -> NADP + Phosphate + L-Glutamate5-semialdehyde | cytosol | 1.2.1.41 | - | -
L-glutamate 5-semialdehyde dehydratase (spontaneous) | L-Glutamate5-semialdehyde -> H2O + H+ + 1-Pyrroline-5-carboxylate | cytosol | - | - | -
L-Proline:NAD+ 5-oxidoreductase | NADH + 2 H+ + 1-Pyrroline-5-carboxylate -> NAD + L-Proline | cytosol | 1.5.1.2 | - | -
L-Ornithine:2-oxo-acid aminotransferase | L-Glutamate + L-Glutamate5-semialdehyde -> 2-Oxoglutarate + Ornithine | cytosol | 2.6.1.13 | - | -
L-ornithine carboxy-lyase (putrescine-forming) | Ornithine + H+ -> CO2 + Putrescine | cytosol | 4.1.1.17 | - | -
L-Arginine:4-aminobutanoate amidinotransferase | Ornithine + 4-Guanidinobutanoate -> L-Arginine + GABA | cytosol | 2.1.4.1 | - | -
4-Guanidinobutanoate amidinohydrolase | GABA + Urea -> 4-Guanidinobutanoate + H2O | cytosol | 3.5.3.7 | - | -
Carbamoyl-phosphate:L-ornithine carbamoyltransferase | Ornithine + Carbamoylphosphate -> Phosphate + H+ + Citrulline | cytosol | 2.1.3.3 | - | -

Subsystem: Arginine and proline metabolism